# Carbapenem biosynthesis - Streptococcus sp. VT 162
KEGG pathway stv00332
Organism: Streptococcus sp. VT 162 (Prokaryotes > Bacteria > Bacilli > Streptococcus)
The steps and any description are KEGG's general ones. This genome's genes are matched to them by orthology.
Class: Metabolism > Biosynthesis of other secondary metabolites

[Reactions]
* L-Glutamate => L-Glutamyl 5-phosphate. ATP + L-Glutamate <=> ADP + L-Glutamyl 5-phosphate (R00239, EC 2.7.2.11). Catalysed by glutamate 5-kinase: V470_05780.
* L-Glutamyl 5-phosphate => L-Glutamate 5-semialdehyde. L-Glutamate 5-semialdehyde + Orthophosphate + NADP+ <=> L-Glutamyl 5-phosphate + NADPH + H+ (R03313, EC 1.2.1.41). Catalysed by glutamate-5-semialdehyde dehydrogenase: V470_05775.
